One subsystem of 1602169.0 (lanl/friendlyNets), a genome-scale metabolic model of Prevotella pectinovora: 7 reactions and 4 genes.
The model file names no subsystems; reactions are grouped by the subsystem or pathway that their identifiers have in BiGG, VMH, KEGG or MetaCyc, so a group may be only a fragment of its pathway.

- NADP + UDP-MurNAc <-> UDP-N-acetylglucosamine enolpyruvate + NADPH + H+ in the cytosol. UDP-N-acetylmuramate:NADP+ oxidoreductase (EC 1.1.1.158, 1.3.1.98), encoded by KIP61709.1.
- D-Glucosamine1-phosphate <-> D-Glucosamine phosphate in the cytosol. D-Glucosamine 1-phosphate 1,6-phosphomutase (EC 5.4.2.10), encoded by KIP62688.1.
- Acetyl-CoA + D-Glucosamine1-phosphate -> N-Acetyl-D-glucosamine1-phosphate + CoA + H+ in the cytosol. Acetyl-CoA:D-glucosamine-1-phosphate N-acetyltransferase (EC 2.3.1.157), no gene assigned.
- UTP + N-Acetyl-D-glucosamine1-phosphate -> PPi + UDP-N-acetylglucosamine in the cytosol. UTP:N-acetyl-alpha-D-glucosamine-1-phosphate uridylyltransferase (EC 2.7.7.23), no gene assigned.
- H2O + UDP-N-acetylglucosamine -> N-Acetyl-D-mannosamine + UDP in the cytosol. UDP-N-acetyl-D-glucosamine 2-epimerase (EC 3.2.1.183, 5.1.3.14), encoded by KIP61908.1.
- UDP-N-acetylglucosamine <-> UDP-N-acetyl-D-mannosamine in the cytosol. UDP-N-acetyl-D-glucosamine 2-epimerase (EC 5.1.3.14), encoded by KIP61908.1.
- UDP-N-acetylglucosamine + Phosphoenolpyruvate -> Phosphate + UDP-N-acetylglucosamine enolpyruvate in the cytosol. Phosphoenolpyruvate:UDP-N-acetyl-D-glucosamine 1-carboxyvinyl-transferase (EC 2.5.1.7), encoded by KIP60130.1.

Subsystem: Amino sugar and nucleotide sugar metabolism